Transport, extracellular in Staphylococcus aureus subsp aureus M809 (part 1 of 2)
Subsystem of AGORA2 Staphylococcus aureus subsp aureus M809, a genome-scale metabolic model of Staphylococcus aureus subsp aureus M809, version 2.01. It holds 184 reactions and 143 genes.

1. 2-Oxobutanoate transport via proton symport, reversible (2OBUTt2r)
   2-Oxobutanoate [extracellular space] + proton [extracellular space] ⇌ 2-Oxobutanoate [cytosol] + proton [cytosol]

2. Acetaldehyde Reversible Transport (ACALDt)
   Acetaldehyde [extracellular space] ⇌ Acetaldehyde [cytosol]
   MetaNetX MNXR95212

3. N-Acetyl-D-glucosamine transport via PEP:Pyr PTS (ACGApts), EC 2.7.1.69
   N-acetyl-D-glucosamine [extracellular space] + Phosphoenolpyruvate [cytosol] → N-acetyl-D-glucosamine 6-phosphate(2-) [cytosol] + Pyruvate [cytosol]
   Genes: SAZG_RS08795 and unknown gene and (SAZG_RS12470 or SAZG_RS18020) and (SAZG_RS18020 or SAZG_RS12470)
   MetaNetX MNXR81468

4. N-acetylneuraminic acid uptake via ABC transporter (ACNAMabc)
   N-acetylneuraminate [extracellular space] + ATP [cytosol] + Water [cytosol] → N-acetylneuraminate [cytosol] + ADP [cytosol] + proton [cytosol] + hydrogenphosphate [cytosol]

5. R acetoin diffusion (ACTNdiff)
   (R)-Acetoin [extracellular space] ⇌ (R)-Acetoin [cytosol]

6. acetate transporter (ACtr)
   Acetate [extracellular space] ⇌ Acetate [cytosol]

7. Adenosine Transport Cnt3 (ADNCNT3tc)
   Adenosine [extracellular space] + proton [extracellular space] ⇌ Adenosine [cytosol] + proton [cytosol]
   Genes: SAZG_RS06365
   MetaNetX MNXR491

8. 2-oxoglutarate reversible transport via symport (AKGt2r)
   2-Oxoglutarate [extracellular space] + proton [extracellular space] ⇌ 2-Oxoglutarate [cytosol] + proton [cytosol]
   Genes: SAZG_RS16915
   MetaNetX MNXR599

9. L-alanyl-L-aspartate transport via ABC system (ALAASPabc)
   L-alanyl-L-aspartate [extracellular space] + ATP [cytosol] + Water [cytosol] → ADP [cytosol] + L-alanyl-L-aspartate [cytosol] + proton [cytosol] + hydrogenphosphate [cytosol]
   Genes: (SAZG_RS08325 or SAZG_RS08350) or (SAZG_RS08315 or SAZG_RS08360) or (SAZG_RS08320 or SAZG_RS08345) or SAZG_RS15835 or (SAZG_RS08330 or SAZG_RS08335 or SAZG_RS08340 or SAZG_RS17875)
   MetaNetX MNXR66728

10. L-alanyl-L-glutamine transport via ABC system (ALAGLNabc)
   L-alanyl-L-glutamine [extracellular space] + ATP [cytosol] + Water [cytosol] → ADP [cytosol] + L-alanyl-L-glutamine [cytosol] + proton [cytosol] + hydrogenphosphate [cytosol]
   Genes: (SAZG_RS08350 or SAZG_RS08325) or (SAZG_RS08360 or SAZG_RS08315) or (SAZG_RS08345 or SAZG_RS08320) or SAZG_RS15835 or (SAZG_RS08330 or SAZG_RS08335 or SAZG_RS08340 or SAZG_RS17875)
   MetaNetX MNXR66733

11. L-alanyl-L-glutamate transport via ABC system (ALAGLUabc)
   L-alanyl-L-glutamate [extracellular space] + ATP [cytosol] + Water [cytosol] → ADP [cytosol] + L-alanyl-L-glutamate [cytosol] + proton [cytosol] + hydrogenphosphate [cytosol]
   Genes: (SAZG_RS08350 or SAZG_RS08325) or (SAZG_RS08315 or SAZG_RS08360) or (SAZG_RS08345 or SAZG_RS08320) or SAZG_RS15835 or (SAZG_RS17875 or SAZG_RS08330 or SAZG_RS08335 or SAZG_RS08340)
   MetaNetX MNXR27782

12. L-alanylglycine transport via ABC system (ALAGLYabc)
   L-alanylglycine [extracellular space] + ATP [cytosol] + Water [cytosol] → ADP [cytosol] + L-alanylglycine [cytosol] + proton [cytosol] + hydrogenphosphate [cytosol]
   Genes: (SAZG_RS08325 or SAZG_RS08350) or (SAZG_RS08360 or SAZG_RS08315) or (SAZG_RS08345 or SAZG_RS08320) or SAZG_RS15835 or (SAZG_RS08335 or SAZG_RS08340 or SAZG_RS08330 or SAZG_RS17875)
   MetaNetX MNXR66734

13. L-alanyl-L-histidine transport via ABC system (ALAHISabc)
   L-alanyl-L-histidine [extracellular space] + ATP [cytosol] + Water [cytosol] → ADP [cytosol] + L-alanyl-L-histidine [cytosol] + proton [cytosol] + hydrogenphosphate [cytosol]
   Genes: (SAZG_RS08350 or SAZG_RS08325) or (SAZG_RS08315 or SAZG_RS08360) or (SAZG_RS08345 or SAZG_RS08320) or SAZG_RS15835 or (SAZG_RS17875 or SAZG_RS08335 or SAZG_RS08340 or SAZG_RS08330)
   MetaNetX MNXR66735

14. L-alanyl-L-leucine transport via ABC system (ALALEUabc)
   L-alanyl-L-leucine [extracellular space] + ATP [cytosol] + Water [cytosol] → ADP [cytosol] + L-alanyl-L-leucine [cytosol] + proton [cytosol] + hydrogenphosphate [cytosol]
   Genes: (SAZG_RS08325 or SAZG_RS08350) or (SAZG_RS08315 or SAZG_RS08360) or (SAZG_RS08320 or SAZG_RS08345) or SAZG_RS15835 or (SAZG_RS08330 or SAZG_RS08335 or SAZG_RS08340 or SAZG_RS17875)
   MetaNetX MNXR66736

15. Transport of Alanine via Pat4 (ALAPAT4te)
   L-alanine [extracellular space] ⇌ L-alanine [cytosol]
   Genes: 585157.3.1421.peg or 585157.3.2117.peg

16. L-alanyl-L-threonine transport via ABC system (ALATHRabc)
   L-alanyl-L-threonine [extracellular space] + ATP [cytosol] + Water [cytosol] → ADP [cytosol] + L-alanyl-L-threonine [cytosol] + proton [cytosol] + hydrogenphosphate [cytosol]
   Genes: (SAZG_RS08350 or SAZG_RS08325) or (SAZG_RS08360 or SAZG_RS08315) or (SAZG_RS08320 or SAZG_RS08345) or SAZG_RS15835 or (SAZG_RS08335 or SAZG_RS08340 or SAZG_RS08330 or SAZG_RS17875)
   MetaNetX MNXR79909

17. L-alanine transport in via proton symport (ALAt2)
   L-alanine [extracellular space] + proton [extracellular space] → L-alanine [cytosol] + proton [cytosol]
   Genes: SAZG_RS10150

18. Alanine-Sodium Symporter (ALAt4)
   L-alanine [extracellular space] + Sodium [extracellular space] → L-alanine [cytosol] + Sodium [cytosol]
   Genes: SAZG_RS08445
   MetaNetX MNXR95692

19. arbutin transport via PEP:Pyr PTS (ARBTpts)
   Arbutin [extracellular space] + Phosphoenolpyruvate [cytosol] → Arbutin 6-phosphate [cytosol] + Pyruvate [cytosol]
   Genes: unknown genes and SAZG_RS08795 and unknown genes
   MetaNetX MNXR27756

20. L-arabinose transport via ABC system (ARBabc), EC 3.6.3.17
   L-arabinose [extracellular space] + ATP [cytosol] + Water [cytosol] → ADP [cytosol] + L-arabinose [cytosol] + proton [cytosol] + hydrogenphosphate [cytosol]
   Genes: SAZG_RS17755
   MetaNetX MNXR774

21. arsenobetaine transport in via ABC system (ARSENBabc)
   Arsenobetaine [extracellular space] + ATP [cytosol] + Water [cytosol] → ADP [cytosol] + Arsenobetaine [cytosol] + proton [cytosol] + hydrogenphosphate [cytosol]
   Genes: SAZG_RS07370 and unknown genes
   MetaNetX MNXR79898

22. arsenobetaine transport in via proton symport (ARSENBt2)
   Arsenobetaine [extracellular space] + proton [extracellular space] ⇌ Arsenobetaine [cytosol] + proton [cytosol]
   Genes: SAZG_RS14465 or SAZG_RS10115
   MetaNetX MNXR79899

23. arsenite transport via diffusion (ASO3t)
   arsenite [extracellular space] ⇌ arsenite [cytosol]
   Genes: SAZG_RS18535 or SAZG_RS12690
   MetaNetX MNXR854

24. Arsenate transport via permease (ASO4t)
   arsenate [extracellular space] ⇌ arsenate [cytosol]
   Genes: SAZG_RS12690 or SAZG_RS18535
   MetaNetX MNXR66725

25. L-aspartate transport via ABC system (ASPabc), EC 3.6.3.21
   L-aspartate [extracellular space] + ATP [cytosol] + Water [cytosol] → ADP [cytosol] + L-aspartate [cytosol] + proton [cytosol] + hydrogenphosphate [cytosol]
   Genes: SAZG_RS10275 and unknown genes
   MetaNetX MNXR872

26. L-aspartate reversible transport via proton symport (ASPt2r)
   L-aspartate [extracellular space] + proton [extracellular space] ⇌ L-aspartate [cytosol] + proton [cytosol]
   Genes: SAZG_RS15430
   MetaNetX MNXR873

27. Biotin transport via ABC system (BTNabc)
   ATP [cytosol] + Biotin [extracellular space] + Water [cytosol] → ADP [cytosol] + Biotin [cytosol] + proton [cytosol] + hydrogenphosphate [cytosol]
   MetaNetX MNXR27598

28. Benzamide transport via proton symport (BZAMt2r)
   Benzamide [extracellular space] + proton [extracellular space] ⇌ Benzamide [cytosol] + proton [cytosol]

29. beta-glucuronidase reaction product export Benzoate (BZte)
   benzoate [cytosol] → benzoate [extracellular space]

30. Calcium transport via proton antiport, irreversible (CAt4i)
   calcium(2+) [extracellular space] + proton [cytosol] → calcium(2+) [cytosol] + proton [extracellular space]
   MetaNetX MNXR1036

31. cadmium transport out via ABC system (CD2abc1), EC 3.6.3.3, 3.6.3.46
   ATP [cytosol] + Cadmium [cytosol] + Water [cytosol] → ADP [cytosol] + Cadmium [extracellular space] + proton [cytosol] + hydrogenphosphate [cytosol]
   Genes: SAZG_RS16245
   MetaNetX MNXR19981

32. L-cysteinylglycine transport via ABC system (CGLYabc)
   ATP [cytosol] + L-cysteinylglycine [extracellular space] + Water [cytosol] → ADP [cytosol] + L-cysteinylglycine [cytosol] + proton [cytosol] + hydrogenphosphate [cytosol]
   Genes: (SAZG_RS08350 or SAZG_RS08325) or (SAZG_RS08360 or SAZG_RS08315) or (SAZG_RS08320 or SAZG_RS08345) or SAZG_RS15835 or (SAZG_RS17875 or SAZG_RS08335 or SAZG_RS08340 or SAZG_RS08330)
   MetaNetX MNXR1130

33. choline transport via ABC system (CHLabc)
   ATP [cytosol] + Choline [extracellular space] + Water [cytosol] → ADP [cytosol] + Choline [cytosol] + proton [cytosol] + hydrogenphosphate [cytosol]
   Genes: (SAZG_RS15740 and SAZG_RS15730 and SAZG_RS15735 and SAZG_RS15745) or SAZG_RS07375
   MetaNetX MNXR1145

34. choline transport via proton symport, reversible (CHLt2r)
   Choline [extracellular space] + proton [extracellular space] ⇌ Choline [cytosol] + proton [cytosol]
   Genes: SAZG_RS16510
   MetaNetX MNXR1146

35. Choline ABC transport (CHOLabc)
   ATP [cytosol] + Choline sulfate [extracellular space] + Water [cytosol] → ADP [cytosol] + Choline sulfate [cytosol] + proton [cytosol] + hydrogenphosphate [cytosol]
   Genes: SAZG_RS15740 and SAZG_RS15735 and SAZG_RS15730 and SAZG_RS15745
   MetaNetX MNXR1157

36. CO2 Transporter via Diffusion (CO2t)
   Carbon dioxide [extracellular space] ⇌ Carbon dioxide [cytosol]
   MetaNetX MNXR96810

37. cobalt transport in/out via permease (no H+) (COBALTt5)
   Co2+ [cytosol] ⇌ Co2+ [extracellular space]
   Genes: SAZG_RS15400 or SAZG_RS15230
   MetaNetX MNXR82021

38. L-carnitine transport via ABC system (CRNabc)
   ATP [cytosol] + L-Carnitine [extracellular space] + Water [cytosol] → ADP [cytosol] + L-Carnitine [cytosol] + proton [cytosol] + hydrogenphosphate [cytosol]
   Genes: SAZG_RS15740 and SAZG_RS15735 and SAZG_RS15730 and SAZG_RS15745
   MetaNetX MNXR93923

39. Crotono-betaine ABC transport (CTBTabc)
   ATP [cytosol] + crotonobetaine [extracellular space] + Water [cytosol] → ADP [cytosol] + crotonobetaine [cytosol] + proton [cytosol] + hydrogenphosphate [cytosol]
   Genes: SAZG_RS07370 and unknown genes
   MetaNetX MNXR1315

40. L-cysteine reversible transport via proton symport (CYSt2r)
   L-cysteine [extracellular space] + proton [extracellular space] ⇌ L-cysteine [cytosol] + proton [cytosol]

41. cytidine transport in via proton symport (CYTDt2)
   Cytidine [extracellular space] + proton [extracellular space] → Cytidine [cytosol] + proton [cytosol]
   Genes: SAZG_RS06365
   MetaNetX MNXR97044

42. Cytidine Transport in via Sodium Symport (CYTDt4)
   Cytidine [extracellular space] + Sodium [extracellular space] → Cytidine [cytosol] + Sodium [cytosol]
   Genes: SAZG_RS18285
   MetaNetX MNXR97045

43. diacetyl transport out via proton antiport (DACTt3)
   Diacetyl [cytosol] + proton [extracellular space] → Diacetyl [extracellular space] + proton [cytosol]

44. deoxyadenosine transport in via proton symport reversible (DADNt2r)
   2-deoxyadenosine [extracellular space] + proton [extracellular space] ⇌ 2-deoxyadenosine [cytosol] + proton [cytosol]
   Genes: SAZG_RS06365 and unknown gene
   MetaNetX MNXR1406

45. D-Alanine Transport via Proton Symport (DALAt2r)
   D-alanine [extracellular space] + proton [extracellular space] ⇌ D-alanine [cytosol] + proton [cytosol]
   Genes: (SAZG_RS12320 or SAZG_RS15695) or SAZG_RS10150 or (unknown gene and (SAZG_RS15695 or SAZG_RS12320))
   MetaNetX MNXR97135

46. deoxycytidine transport in via proton symport reversible (DCYTt2r)
   Deoxycytidine [extracellular space] + proton [extracellular space] ⇌ Deoxycytidine [cytosol] + proton [cytosol]
   Genes: SAZG_RS06365
   MetaNetX MNXR1480

47. Gemcitabine (2,2-difluorodeoxycytidine) Purine nucleoside ABC transporter (DFDCYTDabc)
   ATP [cytosol] + Gemcitabine [extracellular space] + Water [cytosol] → ADP [cytosol] + Gemcitabine [cytosol] + proton [cytosol] + hydrogenphosphate [cytosol]

48. 2,2-Difluorodeoxyuridine export (DFDURIte)
   2,2-Difluorodeoxyuridine [cytosol] → 2,2-Difluorodeoxyuridine [extracellular space]

49. deoxyguanosine transport in via proton symport (DGSNt2)
   Deoxyguanosine [extracellular space] + proton [extracellular space] → Deoxyguanosine [cytosol] + proton [cytosol]
   Genes: SAZG_RS06365
   MetaNetX MNXR1529

50. deoxyinosine transport in via proton symport (DINSt2)
   Deoxyinosine [extracellular space] + proton [extracellular space] → Deoxyinosine [cytosol] + proton [cytosol]
   Genes: SAZG_RS06365
   MetaNetX MNXR1603

51. Deoxyribose transport via ABC system (DRIBabc)
   ATP [cytosol] + 2-deoxy-D-ribose [extracellular space] + Water [cytosol] → ADP [cytosol] + 2-deoxy-D-ribose [cytosol] + proton [cytosol] + hydrogenphosphate [cytosol]
   Genes: unknown gene and SAZG_RS18045 and unknown genes
   MetaNetX MNXR53371

52. d_Serine transport via proton symport (DSERt2r)
   proton [extracellular space] + D-serine [extracellular space] ⇌ proton [cytosol] + D-serine [cytosol]
   Genes: SAZG_RS12320 or SAZG_RS15695
   MetaNetX MNXR1803

53. deoxyuridine transport in via proton symport (DURIt2)
   Deoxyuridine [extracellular space] + proton [extracellular space] → Deoxyuridine [cytosol] + proton [cytosol]
   Genes: SAZG_RS06365
   MetaNetX MNXR1815

54. D-Lactate Transport via Proton Symport (D_LACt2)
   proton [extracellular space] + D-lactate [extracellular space] ⇌ proton [cytosol] + D-lactate [cytosol]
   MetaNetX MNXR97838

55. ethanol reversible transport via proton symport (ETOHt2r)
   Ethanol [extracellular space] + proton [extracellular space] ⇌ Ethanol [cytosol] + proton [cytosol]

56. Fucose 1-phosphate transport via phosphate antiport (F1PPt)
   L-Fucose 1-phosphate [extracellular space] + 2 hydrogenphosphate [cytosol] ⇌ L-Fucose 1-phosphate [cytosol] + 2 hydrogenphosphate [extracellular space]
   Genes: SAZG_RS17795
   MetaNetX MNXR2335

57. iron (II) transport via ABC system (FE2abc)
   ATP [cytosol] + Fe2+ [extracellular space] + Water [cytosol] → ADP [cytosol] + Fe2+ [cytosol] + proton [cytosol] + hydrogenphosphate [cytosol]
   Genes: SAZG_RS16360 or SAZG_RS16205
   MetaNetX MNXR2211

58. iron (III) transport via ABC system (FE3abc), EC 3.6.3.30
   ATP [cytosol] + Fe3+ [extracellular space] + Water [cytosol] → ADP [cytosol] + Fe3+ [cytosol] + proton [cytosol] + hydrogenphosphate [cytosol]
   MetaNetX MNXR2227

59. iron III transport (FE3t4)
   Fe3+ [extracellular space] → Fe3+ [cytosol]
   Genes: SAZG_RS05635 and unknown gene
   MetaNetX MNXR2228

60. Ferrichrome transport via ABC module (FECRMabc)
   ATP [cytosol] + Ferrichrome [extracellular space] + Water [cytosol] → ADP [cytosol] + Ferrichrome [cytosol] + proton [cytosol] + hydrogenphosphate [cytosol]
   Genes: (SAZG_RS07440 and SAZG_RS07435 and (SAZG_RS07425 or SAZG_RS07430)) or unknown genes and SAZG_RS06990 and unknown gene) or (SAZG_RS14420 and SAZG_RS14415) or (SAZG_RS14425 or SAZG_RS08580 or SAZG_RS17315)
   MetaNetX MNXR2233

61. iron (III) dicitrate transport via ABC system (FEDCabc)
   ATP [cytosol] + 2 Citrate [extracellular space] + Fe3+ [extracellular space] + Water [cytosol] → ADP [cytosol] + 2 Citrate [cytosol] + Fe3+ [cytosol] + proton [cytosol] + hydrogenphosphate [cytosol]
   Genes: SAZG_RS06805
   MetaNetX MNXR2236

62. formate transport in via proton symport (FORt2r)
   Formate [extracellular space] + proton [extracellular space] ⇌ Formate [cytosol] + proton [cytosol]
   Genes: SAZG_RS18240 or SAZG_RS15525
   MetaNetX MNXR2278

63. D-fructose transport via PEP:Pyr PTS (FRUpts)
   D-Fructose [extracellular space] + Phosphoenolpyruvate [cytosol] → D-Fructose 1-phosphate [cytosol] + Pyruvate [cytosol]
   Genes: SAZG_RS07255 and SAZG_RS07255 and SAZG_RS07255 and unknown gene and SAZG_RS08795
   MetaNetX MNXR82881

64. Glucose-6-phosphate transport via phosphate antiport (G6Pt6_2)
   D-Glucose 6-phosphate [extracellular space] + 2 hydrogenphosphate [cytosol] → D-Glucose 6-phosphate [cytosol] + 2 hydrogenphosphate [extracellular space]
   Genes: SAZG_RS17795
   MetaNetX MNXR69086

65. Galactitol transport via PEP:Pyr PTS (GALTpts)
   galactitol [extracellular space] + Phosphoenolpyruvate [cytosol] → Galactitol 1-phosphate [cytosol] + Pyruvate [cytosol]
   Genes: SAZG_RS17915 and SAZG_RS17920 and SAZG_RS17925 and SAZG_RS08795 and unknown gene
   MetaNetX MNXR2532

66. D-galactose transport via ABC system (GALabc), EC 3.6.3.17
   ATP [cytosol] + D-Galactose [extracellular space] + Water [cytosol] → ADP [cytosol] + D-Galactose [cytosol] + proton [cytosol] + hydrogenphosphate [cytosol]
   MetaNetX MNXR50923

67. D-glucosamine transport via PEP:Pyr PTS (GAMpts)
   D-Glucosamine [extracellular space] + Phosphoenolpyruvate [cytosol] → D-Glucosamine 6-phosphate [cytosol] + Pyruvate [cytosol]
   Genes: unknown gene and SAZG_RS08795
   MetaNetX MNXR2545

68. gbbtn[c] ABC transport (GBBTNabc)
   ATP [cytosol] + gamma-butyrobetaine [extracellular space] + Water [cytosol] → ADP [cytosol] + gamma-butyrobetaine [cytosol] + proton [cytosol] + hydrogenphosphate [cytosol]
   Genes: unknown genes and SAZG_RS07370
   MetaNetX MNXR93926

69. D-gluconate transport via proton symport, reversible (GLCNt2r)
   D-gluconate [extracellular space] + proton [extracellular space] ⇌ D-gluconate [cytosol] + proton [cytosol]
   Genes: SAZG_RS15965
   MetaNetX MNXR2667

70. D-glucose transport via ABC system (GLCabc), EC 3.6.3.17
   ATP [cytosol] + D-glucose [extracellular space] + Water [cytosol] → ADP [cytosol] + D-glucose [cytosol] + proton [cytosol] + hydrogenphosphate [cytosol]
   Genes: SAZG_RS17755
   MetaNetX MNXR93922

71. D-glucose transport via PEP:Pyr PTS (GLCpts)
   D-glucose [extracellular space] + Phosphoenolpyruvate [cytosol] → D-Glucose 6-phosphate [cytosol] + Pyruvate [cytosol]
   Genes: ((SAZG_RS16150 or SAZG_RS17680) and (SAZG_RS16150 or SAZG_RS17680 or SAZG_RS10475) and (SAZG_RS17680 or SAZG_RS16150)) or ((SAZG_RS17680 or SAZG_RS16150) and (SAZG_RS10475 or SAZG_RS16150 or SAZG_RS17680) and (SAZG_RS16150 or SAZG_RS17680) and unknown gene and SAZG_RS08795) or (SAZG_RS17900 and SAZG_RS17900)
   MetaNetX MNXR93928

72. L-glutamine transport via ABC system (GLNabc), EC 3.6.3.21
   ATP [cytosol] + L-glutamine [extracellular space] + Water [cytosol] → ADP [cytosol] + L-glutamine [cytosol] + proton [cytosol] + hydrogenphosphate [cytosol]
   Genes: 585157.3.1588_24.peg or 585157.3.818_25.peg
   MetaNetX MNXR2704

73. L-glutamate transport via ABC system (GLUabc), EC 3.6.3.21
   ATP [cytosol] + L-glutamate [extracellular space] + Water [cytosol] → ADP [cytosol] + L-glutamate [cytosol] + proton [cytosol] + hydrogenphosphate [cytosol]
   Genes: (SAZG_RS10275 and unknown genes or SAZG_RS13110
   MetaNetX MNXR39726

74. L-glutamate transport via proton symport, reversible (GLUt2r)
   L-glutamate [extracellular space] + proton [extracellular space] ⇌ L-glutamate [cytosol] + proton [cytosol]
   Genes: SAZG_RS15430
   MetaNetX MNXR31615

75. Glycyl-L-asparagine transport via ABC system (GLYASNabc)
   ATP [cytosol] + Glycyl-L-asparagine [extracellular space] + Water [cytosol] → ADP [cytosol] + Glycyl-L-asparagine [cytosol] + proton [cytosol] + hydrogenphosphate [cytosol]
   Genes: (SAZG_RS08350 or SAZG_RS08325) or (SAZG_RS08315 or SAZG_RS08360) or (SAZG_RS08320 or SAZG_RS08345) or SAZG_RS15835 or (SAZG_RS08340 or SAZG_RS08335 or SAZG_RS08330 or SAZG_RS17875)
   MetaNetX MNXR66738

76. Glycyl-L-aspartate transport via ABC system (GLYASPabc)
   ATP [cytosol] + Glycyl-L-aspartate [extracellular space] + Water [cytosol] → ADP [cytosol] + Glycyl-L-aspartate [cytosol] + proton [cytosol] + hydrogenphosphate [cytosol]
   Genes: (SAZG_RS08350 or SAZG_RS08325) or (SAZG_RS08360 or SAZG_RS08315) or (SAZG_RS08320 or SAZG_RS08345) or SAZG_RS15835 or (SAZG_RS08335 or SAZG_RS08340 or SAZG_RS08330 or SAZG_RS17875)
   MetaNetX MNXR66732

77. Glycine betaine transport via ABC system (GLYBabc)
   ATP [cytosol] + glycine betaine [extracellular space] + Water [cytosol] → ADP [cytosol] + glycine betaine [cytosol] + proton [cytosol] + hydrogenphosphate [cytosol]
   Genes: unknown genes and SAZG_RS07370) or SAZG_RS07370
   MetaNetX MNXR2744

78. Glycine betaine transport via proton symport, reversible (GLYBt2r)
   glycine betaine [extracellular space] + proton [extracellular space] ⇌ glycine betaine [cytosol] + proton [cytosol]
   Genes: SAZG_RS10115 or SAZG_RS14465
   MetaNetX MNXR2745

79. glycerol-3-phosphate transport in via proton symport irreversible (GLYC3Pti)
   Glycerol 3-phosphate [extracellular space] + proton [extracellular space] → Glycerol 3-phosphate [cytosol] + proton [cytosol]
   Genes: SAZG_RS05600

80. Gly-Cys ABC transporter (GLYCYSabc)
   ATP [cytosol] + Gly-Cys [extracellular space] + Water [cytosol] → ADP [cytosol] + Gly-Cys [cytosol] + proton [cytosol] + hydrogenphosphate [cytosol]
   Genes: (SAZG_RS08325 or SAZG_RS08350) or (SAZG_RS08360 or SAZG_RS08315) or (SAZG_RS08320 or SAZG_RS08345) or SAZG_RS15835 or (SAZG_RS17875 or SAZG_RS08335 or SAZG_RS08340 or SAZG_RS08330)
   MetaNetX MNXR29608

81. Glycerol Transport via Channel (GLYCt)
   Glycerol [cytosol] ⇌ Glycerol [extracellular space]
   Genes: SAZG_RS09835
   MetaNetX MNXR100343

82. Glycyl-L-glutamine transport via ABC system (GLYGLNabc)
   ATP [cytosol] + Glycyl-L-glutamine [extracellular space] + Water [cytosol] → ADP [cytosol] + Glycyl-L-glutamine [cytosol] + proton [cytosol] + hydrogenphosphate [cytosol]
   Genes: (SAZG_RS08325 or SAZG_RS08350) or (SAZG_RS08315 or SAZG_RS08360) or (SAZG_RS08320 or SAZG_RS08345) or SAZG_RS15835 or (SAZG_RS17875 or SAZG_RS08340 or SAZG_RS08335 or SAZG_RS08330)
   MetaNetX MNXR66739

83. Glycyl-L-glutamate transport via ABC system (GLYGLUabc)
   ATP [cytosol] + Glycyl-L-glutamate [extracellular space] + Water [cytosol] → ADP [cytosol] + Glycyl-L-glutamate [cytosol] + proton [cytosol] + hydrogenphosphate [cytosol]
   Genes: (SAZG_RS08325 or SAZG_RS08350) or (SAZG_RS08360 or SAZG_RS08315) or (SAZG_RS08320 or SAZG_RS08345) or SAZG_RS15835 or (SAZG_RS08335 or SAZG_RS08340 or SAZG_RS08330 or SAZG_RS17875)
   MetaNetX MNXR66729

84. Transport of Glycylleucine by the Apical Pept1 Amino Acid Transporters (GLYLEUPEPT1tc)
   Glycylleucine [extracellular space] + proton [extracellular space] → Glycylleucine [cytosol] + proton [cytosol]
   Genes: (SAZG_RS08350 or SAZG_RS08325) or (SAZG_RS08315 or SAZG_RS08360) or (SAZG_RS08320 or SAZG_RS08345) or SAZG_RS15835 or (SAZG_RS08330 or SAZG_RS08340 or SAZG_RS08335 or SAZG_RS17875)
   MetaNetX MNXR100350

85. Glycyl-L-methionine transport via ABC system (GLYMETabc)
   ATP [cytosol] + Glycyl-L-methionine [extracellular space] + Water [cytosol] → ADP [cytosol] + Glycyl-L-methionine [cytosol] + proton [cytosol] + hydrogenphosphate [cytosol]
   Genes: (SAZG_RS08350 or SAZG_RS08325) or (SAZG_RS08315 or SAZG_RS08360) or (SAZG_RS08345 or SAZG_RS08320) or SAZG_RS15835 or (SAZG_RS17875 or SAZG_RS08335 or SAZG_RS08340 or SAZG_RS08330)
   MetaNetX MNXR66730

86. Glycyl-L-phenylalanine transport via ABC system (GLYPHEabc)
   ATP [cytosol] + Glycylphenylalanine [extracellular space] + Water [cytosol] → ADP [cytosol] + Glycylphenylalanine [cytosol] + proton [cytosol] + hydrogenphosphate [cytosol]
   Genes: (SAZG_RS08325 or SAZG_RS08350) or (SAZG_RS08360 or SAZG_RS08315) or (SAZG_RS08345 or SAZG_RS08320) or SAZG_RS15835 or (SAZG_RS08340 or SAZG_RS08335 or SAZG_RS08330 or SAZG_RS17875)
   MetaNetX MNXR29610